PWY-8328 in an organism or community that the file does not name
Subsystem of Oscillatoria-nigro-viridis (paromita98/RECONSTRUCTION-OF-GENOME-SCALE-METABOLIC-MODEL), a genome-scale metabolic model of an organism or community that the file does not name. It holds 3 reactions and 1 gene.

1. Acetate:CoA ligase (AMP-forming), EC 6.2.1.1
   ATP + CoA + Acetate => PPi + H+ + AMP + Acetyl-CoA  (cytosol)
   Genes: NC_019729_1_1915215_1913272

2. ATP:acetate adenylyltransferase, EC 6.2.1.1
   ATP + Acetate => PPi + Acetyl adenylate  (cytosol)
   Genes: NC_019729_1_1915215_1913272

3. acetyl adenylate:CoA acetyltransferase, EC 6.2.1.1
   CoA + Acetyl adenylate => H+ + AMP + Acetyl-CoA  (cytosol)
   Genes: NC_019729_1_1915215_1913272